A KEGG organism pathway
Organism: Anaplasma marginale Gypsy Plains (Prokaryotes > Bacteria > Alphaproteobacteria > Anaplasma)
Genes are placed on KEGG's reference pathway by orthology. The organism may not use every step.

[Genes]
  U128_04425: recombination protein RecJ [K07462; EC 3.1.-.-]
  U128_01615: single-stranded DNA-binding protein [K03111]
  U128_04750: recombinase RecF [K03629]
  U128_02655: DNA repair protein RecO [K03584]
  U128_01505: recombinase RecR [K06187]
  U128_00315: recombinase RecA [K03553]
  U128_00640: Holliday junction DNA helicase RuvA [K03550]
  ruvB (U128_00635): Holliday junction DNA helicase RuvB [K03551; EC 5.6.2.4]
  U128_05080: crossover junction endodeoxyribonuclease RuvC [K01159; EC 3.1.21.10]
  U128_05230: ATP-dependent DNA helicase RecG [K03655; EC 5.6.2.4]
  U128_01075: DNA polymerase III subunit alpha [K02337; EC 2.7.7.7]
  U128_03980: DNA polymerase III subunit beta [K02338; EC 2.7.7.7]
  U128_04615: DNA polymerase III subunit delta [K02340; EC 2.7.7.7]
  U128_01670: DNA polymerase III subunit gamma [K02341; EC 2.7.7.7]
  U128_02410: DNA polymerase III subunit epsilon [K02342; EC 2.7.7.7]
  U128_03215: primosomal protein N' [K04066; EC 5.6.2.4]

The pathway described above: Homologous recombination - Anaplasma marginale Gypsy Plains
KEGG pathway amp03440
Class: Genetic Information Processing > Replication and repair
